One subsystem of BV (cumbof/muODE), a genome-scale metabolic model of an organism or community that the file does not name: 4 reactions and 1 gene.

- H2O + NAD + 4-Oxobutanoate => 2 H+ + NADH + Succinate in the cytosol. Succinate-semialdehyde:NAD+ oxidoreductase (EC 1.2.1.16), encoded by CP000139_1_1821. KEGG R00713; MetaNetX MNXR104540.
- H2O + NADP + 4-Oxobutanoate => 2 H+ + NADPH + Succinate in the cytosol. Succinate-semialdehyde:NADP+ oxidoreductase (EC 1.2.1.16), encoded by CP000139_1_1821. KEGG R00714; MetaNetX MNXR104541.
- H+ + NADPH + 4-Oxobutanoate => NADP + 4-Hydroxybutanoate in the cytosol. 4-hydroxybutanoate:NADP+ oxidoreductase (EC 1.2.1.16), encoded by CP000139_1_1821.
- H+ + NADH + 4-Oxobutanoate <=> NAD + 4-Hydroxybutanoate in the cytosol. 4-Hydroxybutanoate:NAD+ oxidoreductase (EC 1.2.1.16), encoded by CP000139_1_1821.

Subsystem: 4-aminobutanoate degradation III